blankName (saracardoso/Metabolic_Models): Bile acid recycling
Organism: Homo sapiens
33 reactions and 16 genes.

1. MAR01847, EC 3.1.6.2
   H2O + sulfoglycolithocholate => glycolithocholate + H+ + sulfate  (cytosol)
   Genes: STS
   Evidence: PMID 1606923, 10049998 Closed in the default model.

2. MAR01848, EC 6.2.1.7
   AMP + choloyl-CoA + PPi => ATP + cholate + CoA  (endoplasmic reticulum)
   Genes: SLC27A5 or SLC27A2
   Evidence: PMID 10749848, 10884298, 438652 Closed in the default model.

3. MAR01875
   cholate [extracellular] + GSH [cytosol] + HCO3- [cytosol] <=> cholate [cytosol] + GSH [extracellular] + HCO3- [extracellular]
   Genes: SLC7A9 or SLCO1A2 or SLCO1B3
   Evidence: PMID 11076394, 11076396, 14579113

4. MAR01883
   glutathionyl-leukotriene C4 [cytosol] + glycocholate [extracellular] + HCO3- [cytosol] <=> glutathionyl-leukotriene C4 [extracellular] + glycocholate [cytosol] + HCO3- [extracellular]
   Genes: SLC7A9 or SLCO1A2 or SLCO1B3
   Evidence: PMID 11076394, 11076396, 14579113

5. MAR01889
   glutathionyl-leukotriene C4 [cytosol] + HCO3- [cytosol] + taurocholate [extracellular] <=> glutathionyl-leukotriene C4 [extracellular] + HCO3- [extracellular] + taurocholate [cytosol]
   Genes: SLC7A9 or SLCO1A2 or SLCO1B3
   Evidence: PMID 11076394, 11076396, 14579113

6. MAR01892
   glutathionyl-leukotriene C4 [cytosol] + HCO3- [cytosol] + taurochenodeoxycholate [extracellular] <=> glutathionyl-leukotriene C4 [extracellular] + HCO3- [extracellular] + taurochenodeoxycholate [cytosol]
   Genes: SLC7A9 or SLCO1A2 or SLCO1B3
   Evidence: PMID 11076394, 11076396, 14579113

7. MAR01887
   chenodiol [extracellular] + HCO3- [cytosol] + S-glutathionyl-2-4-dinitrobenzene [cytosol] <=> chenodiol [cytosol] + HCO3- [extracellular] + S-glutathionyl-2-4-dinitrobenzene [extracellular]
   Genes: SLC7A9 or SLCO1A2 or SLCO1B3
   Evidence: PMID 11076394, 11076396, 14579113

8. MAR01853
   ATP [cytosol] + chenodiol [cytosol] + H2O [cytosol] => ADP [cytosol] + chenodiol [extracellular] + H+ [cytosol] + Pi [cytosol]
   Genes: ABCC2 or ABCC1
   Evidence: PMID 14716480, 15209530, 15297262 Closed in the default model.

9. MAR01864
   chenodiol [extracellular] + 2 Na+ [extracellular] => chenodiol [cytosol] + 2 Na+ [cytosol]
   Genes: SLC10A1 or SLC10A2
   Evidence: PMID 11076396, 11819755, 17404808, 6384004 Closed in the default model.

10. MAR01886
   chenodiol [extracellular] + glutathionyl-leukotriene C4 [cytosol] + HCO3- [cytosol] => chenodiol [cytosol] + glutathionyl-leukotriene C4 [extracellular] + HCO3- [extracellular]
   Genes: SLC7A9 or SLCO1A2 or SLCO1B3
   Evidence: PMID 11076394, 11076396, 14579113 Closed in the default model.

11. MAR01888
   chenodiol [extracellular] + HCO3- [cytosol] + S-glutathionyl-ethacrynic acid [cytosol] => chenodiol [cytosol] + HCO3- [extracellular] + S-glutathionyl-ethacrynic acid [extracellular]
   Genes: SLC7A9 or SLCO1A2 or SLCO1B3
   Evidence: PMID 11076394, 11076396, 14579113 Closed in the default model.

12. MAR01872
   ATP [cytosol] + H2O [cytosol] + taurochenodeoxycholate [cytosol] => ADP [cytosol] + H+ [cytosol] + Pi [cytosol] + taurochenodeoxycholate [extracellular]
   Genes: ABCB11 or ABCC1 or ABCC3 or ABCC4 or SLC51A or SLC51B
   Evidence: PMID 12663868, 17404808, 11076396 Closed in the default model.

13. MAR01866
   2 Na+ [extracellular] + taurochenodeoxycholate [extracellular] => 2 Na+ [cytosol] + taurochenodeoxycholate [cytosol]
   Genes: SLC10A1 or SLC10A2
   Evidence: PMID 11076396, 11819755, 17404808, 6384004 Closed in the default model.

14. MAR01879
   GSH [cytosol] + HCO3- [cytosol] + taurochenodeoxycholate [extracellular] => GSH [extracellular] + HCO3- [extracellular] + taurochenodeoxycholate [cytosol]
   Genes: SLC7A9 or SLCO1A2 or SLCO1B3
   Evidence: PMID 11076394, 11076396, 14579113 Closed in the default model.

15. MAR01893
   HCO3- [cytosol] + S-glutathionyl-2-4-dinitrobenzene [cytosol] + taurochenodeoxycholate [extracellular] => HCO3- [extracellular] + S-glutathionyl-2-4-dinitrobenzene [extracellular] + taurochenodeoxycholate [cytosol]
   Genes: SLC7A9 or SLCO1A2 or SLCO1B3
   Evidence: PMID 11076394, 11076396, 14579113 Closed in the default model.

16. MAR01894
   HCO3- [cytosol] + S-glutathionyl-ethacrynic acid [cytosol] + taurochenodeoxycholate [extracellular] => HCO3- [extracellular] + S-glutathionyl-ethacrynic acid [extracellular] + taurochenodeoxycholate [cytosol]
   Genes: SLC7A9 or SLCO1A2 or SLCO1B3
   Evidence: PMID 11076394, 11076396, 14579113 Closed in the default model.

17. MAR01870
   ATP [cytosol] + H2O [cytosol] + taurocholate [cytosol] => ADP [cytosol] + H+ [cytosol] + Pi [cytosol] + taurocholate [extracellular]
   Genes: ABCB11 or ABCC3 or ABCC4 or SLC51A or SLC51B or ABCC11
   Evidence: PMID 12663868, 17404808, 11076396 Closed in the default model.

18. MAR01865
   2 Na+ [extracellular] + taurocholate [extracellular] => 2 Na+ [cytosol] + taurocholate [cytosol]
   Genes: SLC10A1 or SLC10A2
   Evidence: PMID 11076396, 11819755, 17404808, 6384004 Closed in the default model.

19. MAR01877
   GSH [cytosol] + HCO3- [cytosol] + taurocholate [extracellular] => GSH [extracellular] + HCO3- [extracellular] + taurocholate [cytosol]
   Genes: SLC7A9 or SLCO1A2 or SLCO1B3
   Evidence: PMID 11076394, 11076396, 14579113 Closed in the default model.

20. MAR01890
   HCO3- [cytosol] + S-glutathionyl-2-4-dinitrobenzene [cytosol] + taurocholate [extracellular] => HCO3- [extracellular] + S-glutathionyl-2-4-dinitrobenzene [extracellular] + taurocholate [cytosol]
   Genes: SLC7A9 or SLCO1A2 or SLCO1B3
   Evidence: PMID 11076394, 11076396, 14579113 Closed in the default model.

21. MAR01891
   HCO3- [cytosol] + S-glutathionyl-ethacrynic acid [cytosol] + taurocholate [extracellular] => HCO3- [extracellular] + S-glutathionyl-ethacrynic acid [extracellular] + taurocholate [cytosol]
   Genes: SLC7A9 or SLCO1A2 or SLCO1B3
   Evidence: PMID 11076394, 11076396, 14579113 Closed in the default model.

22. MAR01868
   ATP [cytosol] + glycocholate [cytosol] + H2O [cytosol] => ADP [cytosol] + glycocholate [extracellular] + H+ [cytosol] + Pi [cytosol]
   Genes: ABCB11 or ABCC3 or ABCC4 or SLC51A or SLC51B or ABCC11
   Evidence: PMID 12663868, 17404808, 11076396 Closed in the default model.

23. MAR01862
   glycocholate [extracellular] + Na+ [extracellular] => glycocholate [cytosol] + Na+ [cytosol]
   Genes: SLC10A1 or SLC10A2
   Evidence: PMID 15297262 Closed in the default model.

24. MAR01863
   glycocholate [extracellular] + 2 Na+ [extracellular] => glycocholate [cytosol] + 2 Na+ [cytosol]
   Genes: SLC10A1 or SLC10A2
   Evidence: PMID 11076396, 11819755, 17404808, 6384004 Closed in the default model.

25. MAR01876
   glycocholate [extracellular] + GSH [cytosol] + HCO3- [cytosol] => glycocholate [cytosol] + GSH [extracellular] + HCO3- [extracellular]
   Genes: SLC7A9 or SLCO1A2 or SLCO1B3
   Evidence: PMID 11076394, 11076396, 14579113 Closed in the default model.

26. MAR01884
   glycocholate [extracellular] + HCO3- [cytosol] + S-glutathionyl-2-4-dinitrobenzene [cytosol] => glycocholate [cytosol] + HCO3- [extracellular] + S-glutathionyl-2-4-dinitrobenzene [extracellular]
   Genes: SLC7A9 or SLCO1A2 or SLCO1B3
   Evidence: PMID 11076394, 11076396, 14579113 Closed in the default model.

27. MAR01885
   glycocholate [extracellular] + HCO3- [cytosol] + S-glutathionyl-ethacrynic acid [cytosol] => glycocholate [cytosol] + HCO3- [extracellular] + S-glutathionyl-ethacrynic acid [extracellular]
   Genes: SLC7A9 or SLCO1A2 or SLCO1B3
   Evidence: PMID 11076394, 11076396, 14579113 Closed in the default model.

28. MAR01880
   cholate [extracellular] + glutathionyl-leukotriene C4 [cytosol] + HCO3- [cytosol] => cholate [cytosol] + glutathionyl-leukotriene C4 [extracellular] + HCO3- [extracellular]
   Genes: SLC7A9 or SLCO1A2 or SLCO1B3
   Evidence: PMID 11076394, 11076396, 14579113 Closed in the default model.

29. MAR01881
   cholate [extracellular] + HCO3- [cytosol] + S-glutathionyl-2-4-dinitrobenzene [cytosol] => cholate [cytosol] + HCO3- [extracellular] + S-glutathionyl-2-4-dinitrobenzene [extracellular]
   Genes: SLC7A9 or SLCO1A2 or SLCO1B3
   Evidence: PMID 11076394, 11076396, 14579113 Closed in the default model.

30. MAR01882
   cholate [extracellular] + HCO3- [cytosol] + S-glutathionyl-ethacrynic acid [cytosol] => cholate [cytosol] + HCO3- [extracellular] + S-glutathionyl-ethacrynic acid [extracellular]
   Genes: SLC7A9 or SLCO1A2 or SLCO1B3
   Evidence: PMID 11076394, 11076396, 14579113 Closed in the default model.

31. MAR01896
   ATP [cytosol] + bilirubin-bisglucuronoside [cytosol] + H2O [cytosol] => ADP [cytosol] + bilirubin-bisglucuronoside [extracellular] + H+ [cytosol] + Pi [cytosol]
   Genes: ABCC2 or ABCC1 or ABCC3
   Evidence: PMID 16983557, 16847695 Closed in the default model.

32. MAR01867
   glycochenodeoxycholate [extracellular] + 2 Na+ [extracellular] => glycochenodeoxycholate [cytosol] + 2 Na+ [cytosol]
   Genes: SLC10A1 or SLC10A2
   Evidence: PMID 11076396, 11819755, 17404808, 6384004 Closed in the default model.

33. MAR01874
   ATP [cytosol] + glycochenodeoxycholate [cytosol] + H2O [cytosol] => ADP [cytosol] + glycochenodeoxycholate [extracellular] + H+ [cytosol] + Pi [cytosol]
   Genes: ABCB11 or ABCC3 or ABCC4 or SLC51A or SLC51B
   Evidence: PMID 12663868, 17404808, 11076396 Closed in the default model.

Genes: STS, SLC27A5, SLC27A2, ABCC2, ABCC1, SLC10A1, SLC10A2, ABCB11, ABCC3, ABCC4, SLC51A, SLC51B, ABCC11, SLC7A9, SLCO1A2, SLCO1B3